AGORA2 Erysipelotrichaceae nov ERR1203923: Glyoxylate and dicarboxylate metabolism
Organism: Erysipelotrichaceae nov ERR1203923
4 reactions and 3 genes.

reaction | equation | compartment | EC | gene rule | PMID
GLXO1: Glyoxylate Oxidase | glyoxylate + H2O + NAD+ → 2 H+ + NADH + oxalate(2-) | cytosol | - | ERR1203923.contigs.RAST.CDS.3289 | -
PGLYCP: Phosphoglycolate Phosphatase | 2-phosphonatoglycolate(3-) + H2O → glycolate + phosphate | cytosol | 3.1.3.18 | ERR1203923.contigs.RAST.CDS.1993 | -
TRSAR: tartronate semialdehyde reductase irreversible | 2-Hydroxy-3-oxopropanoate + H+ + NADH → D-glycerate + NAD+ | cytosol | - | ERR1203923.contigs.RAST.CDS.640 | -
TRSARry: tartronate semialdehyde reductase, NADP | 2-Hydroxy-3-oxopropanoate + H+ + NADPH ⇌ D-glycerate + NADP+ | cytosol | 1.1.1.60 | ERR1203923.contigs.RAST.CDS.640 | -